Gut microbiome atlas model msp_0450: Amino sugar and nucleotide sugar metabolism
Organism: Clostridiales bacterium UBA4224 (metagenomic species pangenome msp_0450)
17 reactions.
The model file names no subsystems; reactions are grouped by the subsystem or pathway that their identifiers have in BiGG, VMH, KEGG or MetaCyc, so a group may be only a fragment of its pathway.

1. Hexosaminidase, EC 3.2.1.52
   H2O + Chitobiose -> 2 N-Acetyl-D-glucosamine  (cytosol)

2. D-Glucosamine 1-phosphate 1,6-phosphomutase, EC 5.4.2.10, 5.4.2.2
   D-Glucosamine1-phosphate <-> D-Glucosamine phosphate  (cytosol)

3. CTP:N-acylneuraminate cytidylyltransferase, EC 2.7.7.43
   CTP + NeuNGc -> PPi + CMP-NeuNGc  (cytosol)

4. N-Acetylneuraminate 9-phosphate pyruvate-lyase, EC 2.5.1.56, 2.5.1.57
   H2O + Phosphoenolpyruvate + N-Acetylmannosamine 6-phosphate -> Phosphate + H+ + N-Acetylneuraminate 9-phosphate  (cytosol)

5. Acetyl-CoA:D-glucosamine-1-phosphate N-acetyltransferase, EC 2.3.1.157, 2.3.1.4
   Acetyl-CoA + D-Glucosamine1-phosphate -> CoA + H+ + N-Acetyl-D-glucosamine1-phosphate  (cytosol)

6. UTP:N-acetyl-alpha-D-glucosamine-1-phosphate uridylyltransferase, EC 2.7.7.23
   UTP + N-Acetyl-D-glucosamine1-phosphate <-> PPi + UDP-N-acetylglucosamine  (cytosol)

7. UDP-N-acetyl-D-glucosamine 2-epimerase, EC 5.1.3.14
   UDP-N-acetylglucosamine <-> UDP-N-acetyl-D-mannosamine  (cytosol)

8. rxn01953, EC 3.1.4.-, 5.1.3.14
   H2O + UDP-N-acetyl-D-mannosamine -> UDP + N-Acetyl-D-mannosamine  (cytosol)

9. N-Acetylneuraminate pyruvate-lyase (pyruvate-phosphorylating), EC 2.5.1.56, 4.1.3.19
   H2O + Phosphoenolpyruvate + N-Acetyl-D-mannosamine -> Phosphate + H+ + Neu5Ac  (cytosol)

10. CTP:N-acylneuraminate cytidylyltransferase, EC 2.7.7.43
   CTP + Neu5Ac -> PPi + CMP-N-acetylneuraminate  (cytosol)

11. Phosphoenolpyruvate:UDP-N-acetyl-D-glucosamine, EC 2.5.1.7
   UDP-N-acetylglucosamine + Phosphoenolpyruvate <-> Phosphate + H+ + UDP-N-acetylglucosamine enolpyruvate  (cytosol)

12. UDP-N-acetylmuramate:NADP+ oxidoreductase, EC 1.1.1.158
   NADH + H+ + UDP-N-acetylglucosamine enolpyruvate -> NAD + UDP-MurNAc  (cytosol)

13. UDP-N-acetylmuramate:NADP+ oxidoreductase, EC 1.1.1.158
   NADPH + H+ + UDP-N-acetylglucosamine enolpyruvate -> NADP + UDP-MurNAc  (cytosol)

14. rxn04703, EC 1.1.1.-
   H2O + 2 NAD + UDP-N-acetyl-D-galactosamine -> 2 NADH + 3 H+ + UDP-N-acetyl-D-galactosaminuronic acid  (cytosol)

15. Protein-N(pai)-phosphohistidine:sugar N(pai)-phosphotransferase, EC 2.7.1.69
   N-Acetylmuramate + Protein N-pros-phosphohistidine <-> Protein histidine + MurNAc 6-phosphate  (cytosol)

16. N-acetylmuramate 6-phosphate hydrolase, EC 4.2.1.126
   H2O + MurNAc 6-phosphate -> D-Lactate + N-Acetyl-D-glucosamine 6-phosphate  (cytosol)

17. N-Acetyl-D-glucosamine-6-phosphate amidohydrolase, EC 3.5.1.25
   H2O + N-Acetyl-D-glucosamine 6-phosphate -> Acetate + D-Glucosamine phosphate  (cytosol)